Fatty acid elongation in Neisseria meningitidis M7124
Subsystem of 1095685.4 (emmamglass/PATHGENN), a genome-scale metabolic model of Neisseria meningitidis M7124. It holds 7 reactions and 1 gene.
The model file names no subsystems; reactions are grouped by the subsystem or pathway that their identifiers have in BiGG, VMH, KEGG or MetaCyc, so a group may be only a fragment of its pathway.
Identifiers like dex:HWD60_13890 are KEGG genes, often of other species, which seem to stand in for this genome's matching genes.

1. Enoyl-Coa Hydratase (C8:0), EC 4.2.1.17, 4.2.1.74
   (S)-Hydroxyoctanoyl-CoA ⇌ (2E)-Octenoyl-CoA + H2O  (cytosol)
   Genes: dex:HWD60_13890

2. Enoyl-Coa Hydratase (C6:0), EC 4.2.1.-, 4.2.1.17, 4.2.1.74
   (S)-Hydroxyhexanoyl-CoA ⇌ (2E)-Hexenoyl-CoA + H2O  (cytosol)
   Genes: dex:HWD60_13890

3. Enoyl-Coa Hydratase (C14:0), EC 4.2.1.17, 4.2.1.74
   (S)-3-Hydroxytetradecanoyl-CoA ⇌ (2E)-Tetradecenoyl-CoA + H2O  (cytosol)
   Genes: dex:HWD60_13890

4. Enoyl-Coa Hydratase (C12:0), EC 4.2.1.17, 4.2.1.74
   (S)-3-Hydroxydodecanoyl-CoA ⇌ (2E)-Dodecenoyl-CoA + H2O  (cytosol)
   Genes: dex:HWD60_13890

5. Enoyl-Coa Hydratase (C10:0), EC 4.2.1.17, 4.2.1.74
   (S)-Hydroxydecanoyl-CoA ⇌ (2E)-Decenoyl-CoA + H2O  (cytosol)
   Genes: dex:HWD60_13890

6. (3S)-3-Hydroxyacyl-CoA hydro-lyase, EC 4.2.1.-, 4.2.1.134, 4.2.1.17
   (S)-3-Hydroxyacyl-CoA ⇌ trans-2-Enoyl-CoA + H2O  (cytosol)
   Genes: dex:HWD60_13890

7. Enoyl-Coa Hydratase (C16:0), EC 4.2.1.17, 4.2.1.74
   (S)-3-Hydroxyhexadecanoyl-CoA ⇌ (2E)-Hexadecenoyl-CoA + H2O  (cytosol)
   Genes: dex:HWD60_13890